Alternate Carbon Metabolism in Photobacterium leiognathi ATCC 25521
Subsystem of EMBL GEMs Photobacterium leiognathi ATCC 25521, a genome-scale metabolic model of Photobacterium leiognathi ATCC 25521. It holds 71 reactions and 68 genes.
The model file names no subsystems; reactions are grouped by the subsystem or pathway that their identifiers have in BiGG, VMH, KEGG or MetaCyc, so a group may be only a fragment of its pathway.

1. S-Propane-1,2-diol facilitated transport (12PPDt)
   (S)-Propane-1,2-diol [extracellular space] <-> (S)-Propane-1,2-diol [cytosol]
   Genes: WP_008987438.1

2. Lacaldehyde reductase (S-propane-1,2-diol forming) (LCARS), EC 1.1.1.77
   H+ + L-Lactaldehyde + Nicotinamide adenine dinucleotide - reduced <-> (S)-Propane-1,2-diol + Nicotinamide adenine dinucleotide  (cytosol)
   Genes: WP_045062167.1

3. 2-dehydro-D-gluconate reductase (NADH) (2DGLCNRx)
   H+ + Nicotinamide adenine dinucleotide - reduced + 2-Dehydro-D-gluconate -> D-Gluconate + Nicotinamide adenine dinucleotide  (cytosol)
   Genes: WP_045064877.1

4. 5-dehydro-D-gluconate reductase (5DGLCNR), EC 1.1.1.69
   5-Dehydro-D-gluconate + H+ + Nicotinamide adenine dinucleotide phosphate - reduced <-> D-Gluconate + Nicotinamide adenine dinucleotide phosphate  (cytosol)
   Genes: WP_045064879.1

5. Gluconokinase (GNK), EC 2.7.1.12
   ATP + D-Gluconate -> 6-Phospho-D-gluconate + ADP + H+  (cytosol)
   Genes: WP_045064543.1

6. 2-dehydro-D-gluconate reductase (NADPH) (2DGLCNRy), EC 1.1.1.215
   H+ + Nicotinamide adenine dinucleotide phosphate - reduced + 2-Dehydro-D-gluconate -> D-Gluconate + Nicotinamide adenine dinucleotide phosphate  (cytosol)
   Genes: WP_045064877.1

7. Arabinose-5-phosphate isomerase (A5PISO), EC 5.3.1.13
   D-Ribulose 5-phosphate <-> D-Arabinose 5-phosphate  (cytosol)
   Genes: WP_045063180.1

8. N-acetylmuramate 6-phosphate hydrolase (ACM6PH), EC 4.2.1.126
   N-acetylmuramate 6-phosphate + H2O -> N-Acetyl-D-glucosamine 6-phosphate + D-Lactate  (cytosol)
   Genes: WP_045062345.1

9. N-acetylglucosamine-6-phosphate deacetylase (AGDC), EC 3.5.1.25
   N-Acetyl-D-glucosamine 6-phosphate + H2O -> Acetate + D-Glucosamine 6-phosphate  (cytosol)
   Genes: WP_008989257.1

10. Glucosamine-6-phosphate deaminase (G6PDA), EC 3.5.99.6
   D-Glucosamine 6-phosphate + H2O -> D-Fructose 6-phosphate + Ammonium  (cytosol)
   Genes: WP_008986528.1 or WP_045064967.1

11. D-fructose 6-phosphate phosphatase (F6PP)
   D-Fructose 6-phosphate + H2O -> D-Fructose + Phosphate  (cytosol)
   Genes: WP_045062878.1

12. Hexokinase (D-fructose:ATP) (HEX7), EC 2.7.1.4
   ATP + D-Fructose -> ADP + D-Fructose 6-phosphate + H+  (cytosol)
   Genes: WP_080892235.1

13. Mannose-6-phosphate isomerase (MAN6PI), EC 5.3.1.8
   D-Mannose 6-phosphate <-> D-Fructose 6-phosphate  (cytosol)
   Genes: WP_045063659.1

14. Alcohol dehydrogenase (glycerol) (ALCD19), EC 1.1.1.72
   D-Glyceraldehyde + H+ + Nicotinamide adenine dinucleotide - reduced <-> Glycerol + Nicotinamide adenine dinucleotide  (cytosol)
   Genes: WP_042117060.1

15. Glycerol kinase (GLYK), EC 2.7.1.30
   ATP + Glycerol -> ADP + Glycerol 3-phosphate + H+  (cytosol)
   Genes: WP_045063307.1 or WP_045064680.1

16. Glycerol-3-phosphate dehydrogenase (NADP) (G3PD2), EC 1.1.1.94
   Glycerol 3-phosphate + Nicotinamide adenine dinucleotide phosphate <-> Dihydroxyacetone phosphate + H+ + Nicotinamide adenine dinucleotide phosphate - reduced  (cytosol)
   Genes: WP_045063317.1

17. Tagatose-bisphosphate aldolase (TGBPA), EC 4.1.2.40
   D-Tagatose 1,6-biphosphate <-> Dihydroxyacetone phosphate + Glyceraldehyde 3-phosphate  (cytosol)
   Genes: WP_045064954.1 and WP_045064969.1

18. Glycerol-3-phosphatase (G3PT), EC 3.1.3.21
   Glycerol 3-phosphate + H2O -> Glycerol + Phosphate  (cytosol)
   Genes: WP_045062878.1

19. Alcohol dehydrogenase (butanol) (ALCD4), EC 1.1.1, 1.1.1.-
   Nicotinamide adenine dinucleotide + Butanol <-> Butanal + H+ + Nicotinamide adenine dinucleotide - reduced  (cytosol)
   Genes: WP_042117060.1

20. Aldehyde dehydrogenase (propanal, NADP) (ALDD3y)
   H2O + Nicotinamide adenine dinucleotide phosphate + Propanal -> 2 H+ + Nicotinamide adenine dinucleotide phosphate - reduced + Propionate (n-C3:0)  (cytosol)
   Genes: WP_045062657.1

21. Acetate-CoA ligase (ADP-forming) (ACCOAL), EC 6.2.1.13
   ATP + Coenzyme A + Propionate (n-C3:0) -> ADP + Phosphate + Propanoyl-CoA  (cytosol)
   Genes: WP_045065575.1

22. Pyruvate synthase (POR3b)
   2-Oxobutanoate + Coenzyme A + Ferredoxin (oxidized form 4:2) <-> CO2 + H+ + Propanoyl-CoA + Ferredoxin (reduced form 4:2)  (cytosol)

23. Phosphate acetyltransferase (PTA2), EC 2.3.1.8
   Phosphate + Propanoyl-CoA -> Coenzyme A + Propanoyl phosphate  (cytosol)
   Genes: WP_043128601.1

24. Propionate kinase (PPAKr), EC 2.7.2.15
   ADP + Propanoyl phosphate <-> ATP + Propionate (n-C3:0)  (cytosol)

25. L-fucose isomerase (ARABDI), EC 5.3.1.3
   D Arabinose <-> D-Ribulose  (cytosol)
   Genes: WP_045064376.1

26. 3,5-cyclic-nucleotide phosphodiesterase (CDGUNPD)
   H2O + Cyclic diguanosine monophosphate -> H+ + 5-Phosphoguanylyl(3->5)guanosine  (cytosol)
   Genes: WP_045062899.1 or WP_045064040.1 or WP_045065393.1 or WP_045066318.1 or WP_052679864.1 or WP_052679888.1 or WP_052679892.1 or WP_080892178.1

27. Cytidine hydrolase (CYTDH), EC 3.2.2.8
   Cytidine + H2O -> Cytosine + D-Ribose  (cytosol)
   Genes: WP_045064721.1

28. Ribokinase (RBK), EC 2.7.1.15
   ATP + D-Ribose -> ADP + H+ + Alpha-D-Ribose 5-phosphate  (cytosol)
   Genes: WP_045064890.1

29. Phosphopentomutase (PPM), EC 5.4.2, 5.4.2.2, 5.4.2.7
   Alpha-D-Ribose 1-phosphate <-> Alpha-D-Ribose 5-phosphate  (cytosol)
   Genes: WP_045063773.1 or WP_045064052.1 or WP_045065907.1

30. Ribose 5-phosphate phosphatase (R5PP)
   H2O + Alpha-D-Ribose 5-phosphate -> Phosphate + D-Ribose  (cytosol)
   Genes: WP_045062878.1

31. Diacetylchitobiose-6-phosphate hydrolase (DC6PH)
   Diacetylchitobiose-6-phosphate + H2O -> N-Acetyl-D-glucosamine + N-Acetyl-D-glucosamine 6-phosphate  (cytosol)

32. 2-dehydro-3-deoxygluconokinase (DDGLK), EC 2.7.1.45
   2-Dehydro-3-deoxy-D-gluconate + ATP -> 2-Dehydro-3-deoxy-D-gluconate 6-phosphate + ADP + H+  (cytosol)
   Genes: WP_045064952.1

33. 2,4-dihydroxyhept-2-ene-1,7-dioic acid aldolase (DHEDAA), EC 4.1.2.52
   2,4-Dihydroxyhept-2-enedioate -> Pyruvate + Succinic semialdehyde  (cytosol)

34. D(-)-tartrate dehydratase (DTARTD), EC 4.2.1.81
   D-tartrate -> H2O + Oxaloacetate  (cytosol)

35. Fatty acid oxidation (Butanoyl-CoA ) (FAO4)
   Butanoyl-CoA + Flavin adenine dinucleotide oxidized + H2O + Nicotinamide adenine dinucleotide -> Acetoacetyl-CoA + Flavin adenine dinucleotide reduced + H+ + Nicotinamide adenine dinucleotide - reduced  (cytosol)
   Genes: WP_045064218.1 and WP_045064999.1

36. Formyl-CoA Transferase (FORCT), EC 2.8.3.16
   Formyl-CoA + Oxalate <-> Formate + Oxalyl-CoA  (cytosol)
   Genes: WP_045062168.1

37. Fructose-1-phosphate kinase (FRUK), EC 2.7.1.56
   ATP + D-Fructose 1-phosphate -> ADP + D-Fructose 1,6-bisphosphate + H+  (cytosol)
   Genes: WP_045065250.1

38. Glycerol-2-phosphate phosphatase (G2PP), EC 3.1.3.19
   Glycerol 2-phosphate + H2O -> Glycerol + Phosphate  (cytosol)
   Genes: WP_008987756.1

39. Glycerol 2-phosphate phosphatase (periplasmic) (G2PPpp), EC 3.1.3.19
   Glycerol 2-phosphate + H2O -> Glycerol + Phosphate  (periplasm)
   Genes: WP_045065067.1

40. Aldose-1-epimerase (GALM2pp), EC 5.1.3.3
   Beta D-Galactose -> D-Galactose  (periplasm)
   Genes: WP_023931863.1 or WP_045066068.1

41. Galactitol-1-phosphate dehydrogenase (GLTPD), EC 1.1.1.251, 1.1.1.
   Galactitol 1-phosphate + Nicotinamide adenine dinucleotide <-> H+ + Nicotinamide adenine dinucleotide - reduced + D-Tagatose 6-phosphate  (cytosol)

42. Phosphofructokinase (PFK_2), EC 2.7.1.56
   ATP + D-Tagatose 6-phosphate -> ADP + H+ + D-Tagatose 1,6-biphosphate  (cytosol)
   Genes: WP_023933815.1 or WP_045065250.1

43. Hydroxypyruvate reductase (NADH) (HPYRRx), EC 1.1.1.81
   H+ + Hydroxypyruvate + Nicotinamide adenine dinucleotide - reduced -> (R)-Glycerate + Nicotinamide adenine dinucleotide  (cytosol)
   Genes: WP_045063521.1 or WP_045064877.1

44. Hydroxypyruvate reductase (NADPH) (HPYRRy), EC 1.1.1.81
   H+ + Hydroxypyruvate + Nicotinamide adenine dinucleotide phosphate - reduced -> (R)-Glycerate + Nicotinamide adenine dinucleotide phosphate  (cytosol)
   Genes: WP_045064877.1

45. Acetyl-CoA:hexanoate-CoA transferase (HXCT), EC 2.8.3.8
   Acetyl-CoA + Hexanoate (n-C6:0) -> Acetate + Hexanoyl-CoA (n-C6:0CoA)  (cytosol)

46. B-galactosidase (LACZ), EC 3.2.1.23
   H2O + Lactose -> D-Galactose + D-Glucose  (cytosol)
   Genes: WP_045066076.1

47. Galactokinase (GALKr), EC 2.7.1.6
   ATP + D-Galactose <-> ADP + Alpha-D-Galactose 1-phosphate + H+  (cytosol)
   Genes: WP_045066070.1

48. UDPglucose--hexose-1-phosphate uridylyltransferase (UGLT), EC 2.7.7.12
   Alpha-D-Galactose 1-phosphate + UDPglucose <-> D-Glucose 1-phosphate + UDPgalactose  (cytosol)
   Genes: WP_045066072.1

49. Phosphoglucomutase (PGMT), EC 5.4.2.5
   D-Glucose 1-phosphate <-> D-Glucose 6-phosphate  (cytosol)
   Genes: WP_045062334.1 or WP_045062400.1 or WP_045065381.1 or WP_045065907.1 or WP_045066215.1

50. UDPglucose 4-epimerase (UDPG4E), EC 5.1.3.2
   UDPglucose <-> UDPgalactose  (cytosol)
   Genes: WP_008989380.1 or WP_045063686.1 or WP_045066073.1

51. Lactaldehyde dehydrogenase (LCADi), EC 1.2.1.22
   H2O + L-Lactaldehyde + Nicotinamide adenine dinucleotide -> 2 H+ + L-Lactate + Nicotinamide adenine dinucleotide - reduced  (cytosol)
   Genes: WP_045062657.1 or WP_045063964.1

52. 2-methylcitrate dehydratase (MCITD), EC 4.2.1.79
   2-Methylcitrate -> Cis-2-Methylaconitate + H2O  (cytosol)

53. 2-methylisocitrate dehydratase (MICITDr), EC 4.2.1.99
   Cis-2-Methylaconitate + H2O <-> Methylisocitrate  (cytosol)
   Genes: WP_045063154.1

54. 2-Oxobutanoate formate lyase (OBTFL), EC 2.3.1.54
   2-Oxobutanoate + Coenzyme A -> Formate + Propanoyl-CoA  (cytosol)
   Genes: WP_008988465.1 or WP_023931448.1 or (WP_023931448.1 and WP_045063643.1) or (WP_008988465.1 and WP_023931448.1 and WP_045063643.1)

55. Phosphoglycolate phosphatase (PGLYCP), EC 3.1.3.18
   2-Phosphoglycolate + H2O -> Glycolate + Phosphate  (cytosol)
   Genes: WP_045063275.1 or WP_045065123.1 or WP_045065738.1 or WP_045065783.1

56. Phosphomannomutase (PMANM), EC 5.4.2.8
   D-Mannose 1-phosphate <-> D-Mannose 6-phosphate  (cytosol)
   Genes: WP_045063773.1 or WP_045065907.1

57. Mannose 6-phosphate phosphatase (MN6PP)
   H2O + D-Mannose 6-phosphate -> D-Mannose + Phosphate  (cytosol)
   Genes: WP_045062878.1

58. Hexokinase (D-mannose:ATP) (HEX4), EC 2.7.1.7
   ATP + D-Mannose -> ADP + H+ + D-Mannose 6-phosphate  (cytosol)
   Genes: WP_080892235.1

59. Phosphopentomutase 2 (deoxyribose) (PPM2), EC 5.4.2.7
   2-Deoxy-D-ribose 1-phosphate <-> 2-Deoxy-D-ribose 5-phosphate  (cytosol)
   Genes: WP_045064052.1

60. Deoxyribose-phosphate aldolase (DRPA), EC 4.1.2.4
   2-Deoxy-D-ribose 5-phosphate -> Acetaldehyde + Glyceraldehyde 3-phosphate  (cytosol)
   Genes: WP_045064049.1

61. Aldehyde dehydrogenase (acetaldehyde, NAD) (ALDD2x), EC 1.2.1.5
   Acetaldehyde + H2O + Nicotinamide adenine dinucleotide -> Acetate + 2 H+ + Nicotinamide adenine dinucleotide - reduced  (cytosol)
   Genes: WP_045062657.1

62. Aldehyde dehydrogenase (acetaldehyde, NADP) (ALDD2y), EC 1.2.1.5
   Acetaldehyde + H2O + Nicotinamide adenine dinucleotide phosphate -> Acetate + 2 H+ + Nicotinamide adenine dinucleotide phosphate - reduced  (cytosol)
   Genes: WP_045062657.1

63. Ribose 5-phosphate phosphatase (R5PPpp)
   H2O + Alpha-D-Ribose 5-phosphate -> Phosphate + D-Ribose  (periplasm)
   Genes: WP_045065067.1

64. Sucrose hydrolyzing enzyme (SUCR), EC 3.2.1.48
   H2O + Sucrose -> D-Fructose + D-Glucose  (cytosol)

65. Alpha,alpha-trehalase (periplasm) (TREHpp), EC 3.2.1.28
   H2O + Trehalose -> 2 D-Glucose  (periplasm)

66. UDP-N-acetyl-D-galactosamine pyrophosphohydrolase (periplasm) (UACGALPpp), EC 3.6.1.45
   H2O + UDP-N-acetyl-D-galactosamine -> N-Acetyl-D-galactosamine 1-phosphate + 2 H+ + UMP  (periplasm)
   Genes: WP_045065611.1

67. UDP-N-acetyl-D-glucosamine pyrophosphohydrolase (periplasm) (UACGAMPpp), EC 3.6.1.45
   H2O + UDP-N-acetyl-D-glucosamine -> N-Acetyl-D-glucosamine 1-phosphate + 2 H+ + UMP  (periplasm)
   Genes: WP_045065611.1

68. UDPgalactose pyrophosphohydrolase (UDPGALPpp), EC 3.6.1.45
   H2O + UDPgalactose -> Alpha-D-Galactose 1-phosphate + 2 H+ + UMP  (periplasm)
   Genes: WP_045065611.1

69. UDPglucose pyrophosphohydrolase (UDPGPpp), EC 3.6.1.9
   H2O + UDPglucose -> D-Glucose 1-phosphate + 2 H+ + UMP  (periplasm)
   Genes: WP_045065611.1

70. UDP-D-glucuronate pyrophosphohydrolase (periplasm) (UGLCURPpp)
   H2O + UDP-D-glucuronate -> D-Glucuronate 1-phosphate + 2 H+ + UMP  (periplasm)
   Genes: WP_045065611.1

71. Uridine hydrolase (URIH), EC 3.2.2.3
   H2O + Uridine -> D-Ribose + Uracil  (cytosol)
   Genes: WP_045064721.1

Genes: WP_008987438.1, WP_045064877.1, WP_045064879.1, WP_045063180.1, WP_045065575.1, WP_045062345.1, WP_008989257.1, WP_042117060.1, WP_045062657.1, WP_045064376.1, WP_045062899.1, WP_045064040.1, WP_045065393.1, WP_045066318.1, WP_052679864.1, WP_052679888.1, WP_052679892.1, WP_080892178.1, WP_045064721.1, WP_045064952.1, WP_045064049.1, WP_045062878.1, WP_045064218.1, WP_045064999.1, WP_045062168.1, WP_045065250.1, WP_008987756.1, WP_045065067.1, WP_045063317.1, WP_008986528.1, WP_045064967.1, WP_045066070.1, WP_023931863.1, WP_045066068.1, WP_045063307.1, WP_045064680.1, WP_045064543.1, WP_080892235.1, WP_045063521.1, WP_045066076.1, WP_045063964.1, WP_045062167.1, WP_045063659.1, WP_045063154.1, WP_008988465.1, WP_023931448.1, WP_045063643.1, WP_023933815.1, WP_045063275.1, WP_045065123.1, WP_045065738.1, WP_045065783.1, WP_045062334.1, WP_045062400.1, WP_045065381.1, WP_045065907.1, WP_045066215.1, WP_045063773.1, WP_045064052.1, WP_043128601.1, WP_045064890.1, WP_045064954.1, WP_045064969.1, WP_045065611.1, WP_008989380.1, WP_045063686.1, WP_045066073.1, WP_045066072.1